Fatty Acid Degradation in Prevotella sp. CAG:617 (metagenomic species pangenome msp_0681)
Subsystem of Gut microbiome atlas model msp_0681, a genome-scale metabolic model of Prevotella sp. CAG:617 (metagenomic species pangenome msp_0681). It holds 9 reactions.
The model file names no subsystems; reactions are grouped by the subsystem or pathway that their identifiers have in BiGG, VMH, KEGG or MetaCyc, so a group may be only a fragment of its pathway.

- CoA + Acetoacetyl-CoA -> 2 Acetyl-CoA in the cytosol. Acetyl-CoA:acetyl-CoA C-acetyltransferase (EC 2.3.1.16, 2.3.1.9), no gene assigned.
- Crotonyl-CoA + FADH2 -> FAD + Butyryl-CoA in the cytosol. Butanoyl-CoA:oxygen 2-oxidoreductase (EC 1.3.3.6, 1.3.99.2, 1.3.99.3, 1.3.99.-), no gene assigned.
- FADH2 + (2E)-Hexadecenoyl-CoA -> FAD + Palmitoyl-CoA in the cytosol. Palmitoyl-CoA:oxygen 2-oxidoreductase (EC 1.3.3.6, 1.3.99.3, 1.3.99.13, 1.3.99.-), no gene assigned.
- FADH2 + (2E)-Octenoyl-CoA -> FAD + Octanoyl-CoA in the cytosol. Octanoyl-CoA:oxygen 2-oxidoreductase (EC 1.3.3.6, 1.3.99.3, 1.3.99.13, 1.3.99.-), no gene assigned.
- FADH2 + (2E)-Dodecenoyl-CoA -> FAD + Lauroyl-CoA in the cytosol. Lauroyl-CoA:(acceptor) 2,3-oxidoreductase (EC 1.3.3.6, 1.3.99.3, 1.3.99.13, 1.3.99.-), no gene assigned.
- FADH2 + (2E)-Tetradecenoyl-CoA -> FAD + Myristoyl-CoA in the cytosol. Tetradecanoyl-CoA:(acceptor) 2,3-oxidoreductase (EC 1.3.3.6, 1.3.99.3, 1.3.99.13, 1.3.99.-), no gene assigned.
- FADH2 + (2E)-Hexenoyl-CoA -> FAD + Hexanoyl-CoA in the cytosol. Hexanoyl-CoA:(acceptor) 2,3-oxidoreductase (EC 1.3.3.6, 1.3.99.2, 1.3.99.3, 1.3.99.13, 1.3.99.-), no gene assigned.
- FADH2 + (2E)-Decenoyl-CoA -> FAD + Decanoyl-CoA in the cytosol. Decanoyl-CoA:(acceptor) 2,3-oxidoreductase (EC 1.3.3.6, 1.3.99.3, 1.3.99.13, 1.3.99.-), no gene assigned.
- NAD + Reduced rubredoxin <-> NADH + H+ + Oxidized rubredoxin in the cytosol. Rubredoxin:NAD+ oxidoreductase (EC 1.18.1.1, 1.18.1.4), no gene assigned.